Organism: Saccharomyces cerevisiae S288C
Source: YMDB

Proteins
Probable 1-acyl-sn-glycerol-3-phosphate acyltransferase (SLC1, YDL052C, P33333); Glycerol-3-phosphate O-acyltransferase 1 (GPT1, YBL011W, P32784); Glycerol-3-phosphate O-acyltransferase 2 (GPT2, YKR067W, P36148); Lysophospholipid acyltransferase (ALE1, YOR175C, Q08548); CDP-diacylglycerol--glycerol-3-phosphate 3-phosphatidyltransferase (PGS1, YCL004W, P25578); Phosphatidate cytidylyltransferase (CDS1, YBR029C, P38221); Cardiolipin synthase (CRD1, YDL142C, Q07560); Lipase 5 (TGL5, YOR081C, Q12043); Lipase 4 (TGL4, YKR089C, P36165); Phosphatidylglycerophosphatase GEP4, mitochondrial (GEP4, YHR100C, P38812); Taz1p (N1NWI7); Cld1p (N1P9W4); Mitochondrial distribution and morphology protein 35 (MDM35, YKL053C-A, O60200); Mitochondrial distribution and morphology protein 10 (MDM10, YAL010C, P18409); Maintenance of mitochondrial morphology protein 1 (MMM1, YLL006W, P41800); Mitochondrial distribution and morphology protein 34 (MDM34, YGL219C, P53083); Phosphatidate cytidylyltransferase, mitochondrial (TAM41, YGR046W, P53230); Protein UPS1, mitochondrial (UPS1, YLR193C, Q05776); Lysophosphatidic acid:oleoyl-CoA acyltransferase 1 (LOA1, YPR139C, Q06508); Mitochondrial distribution and morphology protein 12 (MDM12, YOL009C, Q92328)

Metabolites
Coenzyme A; Glycerol 3-phosphate; Pyrophosphate; LPA(16:0/0:0); Cytidine triphosphate; Palmityl-CoA; Dihydroxyacetone phosphate; Cytidine monophosphate; NADPH; NADP; hexadec-2-enoyl-CoA; palmitoyl-CoA; hydron; water; phosphate; PA(16:0/16:1(9Z)); CL(16:0/18:1(11Z)/16:0/18:1(11Z)); 1-MLCL(0:0/16:0/16:0/16:0); 2-MLCL(16:0/16:0/16:0/0:0); CDP-DG(16:0/18:1(11Z)); PA(16:0/18:1(11Z)); PGP(16:0/18:1(11Z)); PG(16:0/18:1(11Z)); Glycerone phosphate

Reactions of these enzymes among the pathway's metabolites
1. PA(16:0/18:1(11Z)) + Hydrogen Ion + Cytidine triphosphate => Pyrophosphate + CDP-DG(16:0/18:1(11Z)); enzyme: Phosphatidate cytidylyltransferase (CDS1), Phosphatidate cytidylyltransferase, mitochondrial (TAM41)
2. CDP-DG(16:0/18:1(11Z)) + Glycerol 3-phosphate => PGP(16:0/18:1(11Z)) + Hydrogen Ion + Cytidine monophosphate; enzyme: CDP-diacylglycerol--glycerol-3-phosphate 3-phosphatidyltransferase (PGS1)
3. PGP(16:0/18:1(11Z)) + Water => Phosphate + PG(16:0/18:1(11Z)); enzyme: Phosphatidylglycerophosphatase GEP4, mitochondrial (GEP4)
4. PG(16:0/18:1(11Z)) + CDP-DG(16:0/18:1(11Z)) => Cytidine monophosphate + Hydrogen Ion + CL(16:0/18:1(11Z)/16:0/18:1(11Z)); enzyme: Cardiolipin synthase (CRD1)
5. CL(16:0/18:1(11Z)/16:0/18:1(11Z)) => 1-MLCL(0:0/16:0/16:0/16:0); enzyme: Cld1p (N1P9W4)
6. 2-MLCL(16:0/16:0/16:0/0:0) => CL(16:0/18:1(11Z)/16:0/18:1(11Z)); enzyme: Taz1p (N1NWI7)

Pathway: Cardiolipin Biosynthesis CL(16:0/18:1(11Z)/16:0/18:1(11Z)) (PW012601)